Renz2020 - GEM of Human alveolar macrophage with SARS-CoV-2 (MSBIDynamics/HMPV-Host-VBOF): Sphingolipid metabolism
Organism: an organism or community that the file does not name
62 reactions.
The model file names no subsystems; reactions are grouped by the subsystem or pathway that their identifiers have in BiGG, VMH, KEGG or MetaCyc, so a group may be only a fragment of its pathway.

1. Lactosylceramide 4-alpha-galactosyltransferase
   Galactosyl glucosyl ceramide + UDPgalactose → H+ + Trihexosyl ceramide (homo sapiens) + UDP  (cytoplasm)
   MetaNetX MNXR95128

2. Lactosylceramide 4-alpha-galactosyltransferase
   Galactosyl glucosyl ceramide + UDPgalactose → H+ + Trihexosyl ceramide (homo sapiens) + UDP  (Golgi)
   MetaNetX MNXR95128

3. Beta-1,3-galactosyltransferase 3
   Trihexosyl ceramide (homo sapiens) + UDP-N-acetyl-D-galactosamine → Globoside (homo sapiens) + H+ + UDP  (Golgi)
   MetaNetX MNXR96155

4. Globoside alpha-1,3-N-acetylgalactosaminyltransferase 1
   Globoside (homo sapiens) + UDP-N-acetyl-D-galactosamine → Alpha GalNAc globoside (homo sapiens) + H+ + UDP  (Golgi)
   MetaNetX MNXR100055

5. Arylsulfatase A
   H2O + Sulfatide galactocerebroside (homo sapiens) → Galactocerebroside (homo sapiens) + H+ + Sulfate  (lysosome)
   MetaNetX MNXR95959

6. Galactocerebrosidase
   Galactocerebroside (homo sapiens) + H2O → Ceramide (homo sapiens) + D-Galactose  (lysosome)
   MetaNetX MNXR99954

7. N-acylsphingosine amidohydrolase
   Ceramide (homo sapiens) + H2O → Rtotal c + Sphingosine cytosol  (lysosome)
   MetaNetX MNXR138063

8. Beta-1,3-galactosyltransferase 4
   GA2 (homo sapiens) + UDPgalactose → GA1 (homo sapiens) + H+ + UDP  (Golgi)
   MetaNetX MNXR96157

9. CMP-N-acetylneuraminate-beta-galactosamide-alpha-2,3-sialyltransferase, Golgi apparatus
   CMP-N-acetylneuraminate + GA1 (homo sapiens) → CMP + GM1b (homo sapiens) + H+  (Golgi)
   MetaNetX MNXR104543

10. Alpha-N-acetylgalactosaminide alpha-2,6-sialyltransferase 3
   CMP-N-acetylneuraminate + GM1b (homo sapiens) → CMP + GD1a (homo sapiens) + H+  (Golgi)
   MetaNetX MNXR104571

11. Alpha-N-acetylgalactosaminide alpha-2,6-sialyltransferase 2
   CMP-N-acetylneuraminate + GD1a (homo sapiens) → CMP + GT1aalpha (homo sapiens) + H+  (Golgi)
   MetaNetX MNXR104563

12. Alpha-N-acetylgalactosaminide alpha-2,6-sialyltransferase 2
   CMP-N-acetylneuraminate + GT1aalpha (homo sapiens) → CMP + GQ1balpha (homo sapiens) + H+  (Golgi)
   MetaNetX MNXR104565

13. Beta-galactoside alpha-2,3-sialyltransferase
   CMP-N-acetylneuraminate + GM1b (homo sapiens) → CMP + GD1c (homo sapiens) + H+  (Golgi)
   MetaNetX MNXR104586

14. Beta-1,3-galactosyltransferase 4
   Ganglioside GM2 (homo sapiens) + UDPgalactose → Ganglioside GM1 (homo sapiens) + H+ + UDP  (Golgi)
   MetaNetX MNXR96159

15. CMP-N-acetylneuraminate-beta-galactosamide-alpha-2,3-sialyltransferase, Golgi apparatus
   CMP-N-acetylneuraminate + Ganglioside GM1 (homo sapiens) → CMP + GD1a (homo sapiens) + H+  (Golgi)
   MetaNetX MNXR104545

16. Sialytransferase 7 ((alpha-N-acetylneuraminyl 2,3-betagalactosyl-1,3)-N-acetyl galactosaminide alpha-2,6-sialytransferase) F
   CMP-N-acetylneuraminate + GD1a (homo sapiens) → CMP + GT1aalpha (homo sapiens) + H+  (Golgi)
   MetaNetX MNXR104573

17. Beta-galactoside alpha-2,3-sialyltransferase
   CMP-N-acetylneuraminate + GD1a (homo sapiens) → CMP + GT1a (homo sapiens) + H+  (Golgi)
   MetaNetX MNXR104584

18. Beta-1,3-galactosyltransferase 4
   GD2 (homo sapiens) + UDPgalactose → GD1b (homo sapiens) + H+ + UDP  (Golgi)
   MetaNetX MNXR96161

19. CMP-N-acetylneuraminate-beta-galactosamide-alpha-2,3-sialyltransferase, Golgi apparatus
   CMP-N-acetylneuraminate + GD1b (homo sapiens) → CMP + GT1b (homo sapiens) + H+  (Golgi)
   MetaNetX MNXR104547

20. Sialytransferase 7 ((alpha-N-acetylneuraminyl 2,3-betagalactosyl-1,3)-N-acetyl galactosaminide alpha-2,6-sialytransferase) F
   CMP-N-acetylneuraminate + GT1b (homo sapiens) → CMP + GQ1balpha (homo sapiens) + H+  (Golgi)
   MetaNetX MNXR104574

21. Beta-galactoside alpha-2,3-sialyltransferase
   CMP-N-acetylneuraminate + GT1b (homo sapiens) → CMP + GQ1b (homo sapiens) + H+  (Golgi)
   MetaNetX MNXR104582

22. Beta-1,3-galactosyltransferase 4
   GT2 (homo sapiens) + UDPgalactose → GT1c (homo sapiens) + H+ + UDP  (Golgi)
   MetaNetX MNXR96163

23. Alpha-N-acetylgalactosaminide alpha-2,6-sialyltransferase 2
   CMP-N-acetylneuraminate + GT1c (homo sapiens) → CMP + GQ1c (homo sapiens) + H+  (Golgi)
   MetaNetX MNXR104567

24. Alpha-N-acetylgalactosaminide alpha-2,6-sialyltransferase 2
   CMP-N-acetylneuraminate + GQ1c (homo sapiens) → CMP + GP1c (homo sapiens) + H+  (Golgi)
   MetaNetX MNXR104569

25. Beta-galactoside alpha-2,3-sialyltransferase
   CMP-N-acetylneuraminate + GQ1c (homo sapiens) → CMP + GP1c alpha (homo sapiens) + H+  (Golgi)
   MetaNetX MNXR104588

26. Galactoside 2-alpha-L-fucosyltransferase 1
   Galactosylgloboside (homo sapiens) + GDP-L-fucose → Fucosyl galactosylgloboside (homo sapiens) + GDP + H+  (Golgi)
   MetaNetX MNXR99719

27. Ganglioside O-acetylation
   Acetyl-CoA + GD3 (homo sapiens) → CoA + 9-O-Acetylated GD3 (homo sapiens)  (cytoplasm)
   MetaNetX MNXR100036

28. Ganglioside O-acetylation
   Acetyl-CoA + GT3 (homo sapiens) → CoA + 9-O-Acetylated GT3 (homo sapiens)  (cytoplasm)
   MetaNetX MNXR100038

29. Glucosylceramidase
   Glucocerebroside (homo sapiens) + H2O → Ceramide (homo sapiens) + glc-D  (cytoplasm)
   MetaNetX MNXR100050

30. Ceramide kinase
   ATP + Ceramide (homo sapiens) → ADP + Ceramide 1-phosphate + H+  (cytoplasm)
   MetaNetX MNXR96640

31. Sphingomyelin synthase (homo sapiens)
   Ceramide (homo sapiens) + Phosphatidylcholine (homo sapiens) → Diacylglycerol (homo sapiens) + Sphingomyelin (homo sapiens)  (cytoplasm)
   MetaNetX MNXR104453

32. Sphingomyelin deacylase
   H2O + Sphingomyelin (homo sapiens) → Rtotal c + Sphingosylphosphorylcholine (homo sapiens)  (cytoplasm)
   MetaNetX MNXR138831

33. Sphingomyelinase
   H2O + Sphingosylphosphorylcholine (homo sapiens) → Choline phosphate + H+ + Sphingosine cytosol  (cytoplasm)
   MetaNetX MNXR104451

34. Sphingosine kinase, EC 2.7.1.91
   ATP + Sphingosine cytosol → ADP + H+ + Sphingosine 1-phosphate  (cytoplasm)
   MetaNetX MNXR104485

35. Galactosidase, alpha
   Digalactosylceramide + H2O → D-Galactose + Galactocerebroside (homo sapiens)  (lysosome)
   MetaNetX MNXR100150

36. Beta-galactosidase
   Galactosyl glucosyl ceramide + H2O → D-Galactose + Glucocerebroside (homo sapiens)  (lysosome)
   MetaNetX MNXR100152

37. Glucosylceramidase
   Glucocerebroside (homo sapiens) + H2O → Ceramide (homo sapiens) + glc-D  (lysosome)
   MetaNetX MNXR100050

38. N-acetylgalactosaminidase, alpha-
   Alpha GalNAc globoside (homo sapiens) + H+ + UDP → Globoside (homo sapiens) + UDP-N-acetyl-D-galactosamine  (lysosome)
   MetaNetX MNXR100055

39. Sphingoid base phosphate phosphatase  sphinganine 1 phosphatase   endoplasmic reticulum, EC 3.1.3.4, 3.1.3.-
   H2O + Sphinganine 1 phosphate → Phosphate + Sphinganine  (endoplasmic_reticulum)
   Rhea 27514, 27517; KEGG R06520; MetaNetX MNXR104280

40. Sphingoid base-phosphate phosphatase (sphinganine 1-phosphatase), endoplasmic reticulum, EC 3.1.3.4
   H2O + Sphingosine 1-phosphate → Phosphate + Sphingosine cytosol  (endoplasmic_reticulum)
   MetaNetX MNXR104282

41. Serine C palmitoyltransferase, EC 2.3.1.50
   H+ + Palmitoyl-CoA (n-C16:0CoA) + ser-L → 3 Dehydrosphinganine + CO2 + CoA  (cytoplasm)
   Rhea 14761, 14762; KEGG R01281; MetaNetX MNXR104347

42. 3 Dehydrosphinganine reductase, EC 1.1.1.102
   3 Dehydrosphinganine + H+ + NADPH → NADP+ + Sphinganine  (cytoplasm)
   Rhea 22641, 22640; KEGG R02978; MetaNetX MNXR94866

43. Dihydrosphingosine N-acyltransferase
   Rtotalcoa c + Sphinganine → CoA + Dihydroceramide (homo sapiens) + H+  (cytoplasm)
   MetaNetX MNXR138256

44. Dihydroceramide desaturase
   Dihydroceramide (homo sapiens) + NADP+ → Ceramide (homo sapiens) + H+ + NADPH  (cytoplasm)
   MetaNetX MNXR97385

45. Dihydroceramide desaturase
   Dihydroceramide (homo sapiens) + FAD → Ceramide (homo sapiens) + FADH2  (cytoplasm)
   MetaNetX MNXR97387

46. Sphingolipid long chain base kinase  sphinganine, EC 2.7.1.91
   ATP + Sphinganine → ADP + H+ + Sphinganine 1 phosphate  (cytoplasm)
   Rhea 15465, 15466; KEGG R02976; MetaNetX MNXR104439

47. Sphingosine-1-phosphate lyase 1, EC 4.1.2.27
   Sphinganine 1 phosphate → Ethanolamine phosphate + Hexadecanal  (endoplasmic_reticulum)
   Rhea 18595, 18596; KEGG R02464; MetaNetX MNXR104365

48. Sphingosine-1-phosphate lyase
   H2O + Sphingosine 1-phosphate → Ethanolamine phosphate + H+ + Hexadecanoate (n-C16:0)  (endoplasmic_reticulum)
   MetaNetX MNXR104366

49. Beta-galactoside alpha-2,3-sialyltransferase, Golgi apparatus
   CMP-N-acetylneuraminate + Galactosylgloboside (homo sapiens) → Sialyl galactosylgloboside (homo sapiens) + CMP + H+  (Golgi)
   MetaNetX MNXR104389

50. Alpha-N-acetylgalactosaminide alpha-2,6-sialyltransferase 2
   Sialyl galactosylgloboside (homo sapiens) + CMP-N-acetylneuraminate → Sialyl (1,3) sialyl (2,6) galactosylgloboside (homo sapiens) + CMP + H+  (Golgi)
   MetaNetX MNXR104555

51. Alpha-N-acetylgalactosaminide alpha-2,6-sialyltransferase 2
   Sialyl galactosylgloboside (homo sapiens) + CMP-N-acetylneuraminate → Sialyl (2,3) sialyl (2,6) galactosylgloboside (homo sapiens) + CMP + H+  (Golgi)
   MetaNetX MNXR104557

52. Beta-galactoside alpha-2,3-sialyltransferase
   Sialyl galactosylgloboside (homo sapiens) + CMP-N-acetylneuraminate → Disialyl galactosylgloboside (homo sapiens) + CMP + H+  (Golgi)
   MetaNetX MNXR104576

53. Lactosylceramide alpha-2,3-sialyltransferase, Golgi apparatus
   CMP-N-acetylneuraminate + Galactosyl glucosyl ceramide → CMP + Ganglioside GM3 (homo sapiens) + H+  (Golgi)
   MetaNetX MNXR104391

54. Beta-galactoside alpha-2,3-sialyltransferase
   CMP-N-acetylneuraminate + Ganglioside GM3 (homo sapiens) → CMP + GD3 (homo sapiens) + H+  (Golgi)
   MetaNetX MNXR104578

55. Ganglioside O-acetylation
   Acetyl-CoA + GD3 (homo sapiens) → CoA + 9-O-Acetylated GD3 (homo sapiens)  (Golgi)
   MetaNetX MNXR100036

56. Beta-galactoside alpha-2,3-sialyltransferase
   CMP-N-acetylneuraminate + GD3 (homo sapiens) → CMP + GT3 (homo sapiens) + H+  (Golgi)
   MetaNetX MNXR104580

57. Ganglioside O-acetylation
   Acetyl-CoA + GT3 (homo sapiens) → CoA + 9-O-Acetylated GT3 (homo sapiens)  (Golgi)
   MetaNetX MNXR100038

58. Sphingomyelin phosphodiesterase 3, neutral membrane (neutral sphingomyelinase II)
   H2O + Sphingomyelin (homo sapiens) → Choline phosphate + Ceramide (homo sapiens) + H+  (Golgi)
   MetaNetX MNXR104449

59. Sphingomyelin phosphodiesterase 3, neutral membrane (neutral sphingomyelinase II)
   H2O + Sphingomyelin (homo sapiens) → Choline phosphate + Ceramide (homo sapiens) + H+  (lysosome)
   MetaNetX MNXR104449

60. Alpha-N-acetylgalactosaminide alpha-2,6-sialyltransferase 2
   CMP-N-acetylneuraminate + GA2 (homo sapiens) → CMP + GM2alpha (homo sapiens) + H+  (Golgi)
   MetaNetX MNXR104559

61. Alpha-N-acetylgalactosaminide alpha-2,6-sialyltransferase 2
   CMP-N-acetylneuraminate + GM1alpha (homo sapiens) → CMP + GD1beta (homo sapiens) + H+  (Golgi)
   MetaNetX MNXR104561

62. Ceramide glucosyltransferase
   Ceramide (homo sapiens) + UDPglucose → Glucocerebroside (homo sapiens) + H+ + UDP  (endoplasmic_reticulum)
   MetaNetX MNXR143434